gimme_rna_output (diCenzo-GC/Tn-Core): D-Glutamine and D-glutamate metabolism
Organism: an organism or community that the file does not name
3 reactions and 3 genes.
The model file names no subsystems; reactions are grouped by the subsystem or pathway that their identifiers have in BiGG, VMH, KEGG or MetaCyc, so a group may be only a fragment of its pathway.

- L-Glutamate <=> D-Glutamate in the cytosol. L-Glutamate racemase (EC 5.1.1.3), encoded by smc00483. PROTEIN_ASSOCIATION:murI;KEGG_RID:R00260;PROTEIN_CLASS:5.1.1.3
- ATP + D-Glutamate + UDP-N-acetylmuramoyl-L-alanine => H+ + ADP + Phosphate + UDP-N-acetylmuramoyl-L-alanyl-D-glutamate in the cytosol. UDP-N-acetylmuramoyl-L-alanine:D-glutamate ligase(ADP-forming) (EC 6.3.2.9), encoded by smc01864. PROTEIN_ASSOCIATION:murD;KEGG_RID:R02783;PROTEIN_CLASS:6.3.2.9
- ATP + L-Alanine + UDP-MurNAc => H+ + ADP + Phosphate + UDP-N-acetylmuramoyl-L-alanine in the cytosol. UDP-N-acetylmuramate:L-alanine ligase (ADP-forming) (EC 6.3.2.8), encoded by smc01867. PROTEIN_ASSOCIATION:murC;KEGG_RID:R03193;PROTEIN_CLASS:6.3.2.8